A KEGG organism pathway
Organism: Microbacterium suwonense (Prokaryotes > Bacteria > Actinomycetota > Microbacterium)
The steps and any description are KEGG's general ones. This genome's genes are matched to them by orthology.

Reaction sequence 1:
1. ADP => dADP. dADP + Thioredoxin disulfide + H2O <=> Thioredoxin + ADP (R02017, EC 1.17.4.1). Catalysed by ribonucleoside-diphosphate reductase alpha chain: nrdE2 (GCM10025863_02010); ribonucleoside-diphosphate reductase beta chain: GCM10025863_02020.
2. dADP <=> dATP. ATP + dADP <=> ADP + dATP (R01137, EC 2.7.4.6). Catalysed by nucleoside-diphosphate kinase: ndk (GCM10025863_05830).
3. New starting compound: GDP => dGDP. dGDP + Thioredoxin disulfide + H2O <=> GDP + Thioredoxin (R02019, EC 1.17.4.1). Catalysed by ribonucleoside-diphosphate reductase alpha chain: nrdE2; ribonucleoside-diphosphate reductase beta chain: GCM10025863_02020.
4. dGDP <=> dGTP. ATP + dGDP <=> ADP + dGTP (R01857, EC 2.7.4.6). Catalysed by nucleoside-diphosphate kinase: ndk.
5. New starting compound: CDP => dCDP. dCDP + Thioredoxin disulfide + H2O <=> Thioredoxin + CDP (R02024, EC 1.17.4.1). Catalysed by ribonucleoside-diphosphate reductase alpha chain: nrdE2; ribonucleoside-diphosphate reductase beta chain: GCM10025863_02020.
6. dCDP <=> dCTP. ATP + dCDP <=> ADP + dCTP (R02326, EC 2.7.4.6). Catalysed by nucleoside-diphosphate kinase: ndk.
7. New starting compound: UDP <=> dUDP. dUDP + Thioredoxin disulfide + H2O <=> Thioredoxin + UDP (R02018, EC 1.17.4.1). Catalysed by ribonucleoside-diphosphate reductase alpha chain: nrdE2; ribonucleoside-diphosphate reductase beta chain: GCM10025863_02020.
8. dUDP <=> dUTP. ATP + dUDP <=> ADP + dUTP (R02331, EC 2.7.4.6). Catalysed by nucleoside-diphosphate kinase: ndk.

Reaction sequence 2:
1. UDP <=> dUDP. Reaction R02018 (nrdE2, GCM10025863_02020), as in step 7 of reaction sequence 1.
2. dUDP <=> dUTP. Reaction R02331 (ndk), as in step 8 of reaction sequence 1.
3. dUTP => dUMP. dUTP + H2O <=> dUMP + Diphosphate (R02100, EC 3.6.1.23). Catalysed by dUTP diphosphatase: dut (GCM10025863_08110).
4. dUMP => dTMP. dUMP + 5,10-Methylenetetrahydrofolate <=> Dihydrofolate + dTMP (R02101, EC 2.1.1.45). Catalysed by thymidylate synthase: thyA (GCM10025863_11780).
5. dTMP => dTDP. ATP + dTMP <=> ADP + dTDP (R02094, EC 2.7.4.9). Catalysed by dTMP kinase: GCM10025863_01040.
6. dTDP <=> dTTP. ATP + dTDP <=> ADP + dTTP (R02093, EC 2.7.4.6). Catalysed by nucleoside-diphosphate kinase: ndk.

Reaction sequence 3:
1. IMP => Xanthosine 5'-phosphate. IMP + NAD+ + H2O <=> Xanthosine 5'-phosphate + NADH + H+ (R01130, EC 1.1.1.205). Catalysed by IMP dehydrogenase: GCM10025863_17410, guaB_2 (GCM10025863_17530).
2. Xanthosine 5'-phosphate => GMP. ATP + Xanthosine 5'-phosphate + Ammonia <=> AMP + Diphosphate + GMP (R01230, EC 6.3.5.2). Catalysed by GMP synthase (glutamine-hydrolysing): guaA (GCM10025863_17360), GCM10025863_31440. Alternatively: ATP + Xanthosine 5'-phosphate + L-Glutamine + H2O <=> AMP + Diphosphate + GMP + L-Glutamate (R01231, EC 6.3.5.2). Catalysed by GMP synthase (glutamine-hydrolysing): guaA, GCM10025863_31440.
3. GMP <=> GDP. ATP + GMP <=> ADP + GDP (R00332, EC 2.7.4.8). Catalysed by guanylate kinase: GCM10025863_08890.
4. GDP <=> GTP. ATP + GDP <=> ADP + GTP (R00330, EC 2.7.4.6). Catalysed by nucleoside-diphosphate kinase: ndk.

Reaction sequence 4:
1. UMP <=> UDP. ATP + UMP <=> ADP + UDP (R00158, EC 2.7.4.22). Catalysed by uridylate kinase: pyrH (GCM10025863_10280).
2. UDP <=> UTP. ATP + UDP <=> ADP + UTP (R00156, EC 2.7.4.6). Catalysed by nucleoside-diphosphate kinase: ndk.
3. UTP => CTP. ATP + UTP + Ammonia <=> ADP + Orthophosphate + CTP (R00571, EC 6.3.4.2). Catalysed by CTP synthase: pyrG (GCM10025863_04440). Alternatively: ATP + UTP + L-Glutamine + H2O <=> ADP + Orthophosphate + CTP + L-Glutamate (R00573, EC 6.3.4.2). Catalysed by CTP synthase: pyrG.
4. CTP <=> CDP. ATP + CDP <=> ADP + CTP (R00570, EC 2.7.4.6). Catalysed by nucleoside-diphosphate kinase: ndk.

Reaction sequence 5:
1. IMP => N6-(1,2-Dicarboxyethyl)-AMP. GTP + IMP + L-Aspartate <=> GDP + Orthophosphate + N6-(1,2-Dicarboxyethyl)-AMP (R01135, EC 6.3.4.4). Catalysed by adenylosuccinate synthase: purA (GCM10025863_24610).
2. N6-(1,2-Dicarboxyethyl)-AMP => AMP. N6-(1,2-Dicarboxyethyl)-AMP <=> Fumarate + AMP (R01083, EC 4.3.2.2). Catalysed by adenylosuccinate lyase: GCM10025863_26790.
3. AMP <=> ADP. ATP + AMP <=> 2 ADP (R00127, EC 2.7.4.3). Catalysed by adenylate kinase: adk (GCM10025863_32420).
4. ADP <=> ATP. ATP + NDP <=> ADP + Nucleoside triphosphate (R00331, EC 2.7.4.6). Catalysed by nucleoside-diphosphate kinase: ndk.

Reaction sequence 6 (genes listed for only part of it):
1. AMP => IMP. Reaction R00181. No gene is listed for this step.
2. IMP => Inosine. IMP + H2O <=> Inosine + Orthophosphate (R01126, EC 3.1.3.5). Catalysed by 5'-nucleotidase: GCM10025863_17380.
3. From the substrate of step 1: AMP => Adenosine. AMP + H2O <=> Adenosine + Orthophosphate (R00183, EC 3.1.3.5). Catalysed by 5'-nucleotidase: GCM10025863_17380.
4. Adenosine => Inosine. Adenosine + H2O <=> Inosine + Ammonia (R01560, EC 3.5.4.4). Catalysed by adenosine deaminase: add1 (GCM10025863_03390).
5. Inosine <=> Hypoxanthine. Inosine + Orthophosphate <=> Hypoxanthine + alpha-D-Ribose 1-phosphate (R01863, EC 2.4.2.1). Catalysed by purine-nucleoside phosphorylase: GCM10025863_03520.
6. Hypoxanthine => Xanthine. Reaction R01768 or R01769. No gene is listed for this step.
7. Xanthine => Urate. Reaction R02103 or R02107. No gene is listed for this step.

Reaction sequence 7 (genes listed for only part of it):
1. GMP => Guanosine. GMP + H2O <=> Guanosine + Orthophosphate (R01227, EC 3.1.3.5). Catalysed by 5'-nucleotidase: GCM10025863_17380.
2. Guanosine <=> Guanine. Guanosine + Orthophosphate <=> Guanine + alpha-D-Ribose 1-phosphate (R02147, EC 2.4.2.1). Catalysed by purine-nucleoside phosphorylase: GCM10025863_03520.
3. Guanine => Xanthine. Reaction R01676. No gene is listed for this step.
4. Xanthine => Urate. Reaction R02103 or R02107. No gene is listed for this step.

Further reactions:
* Adenine <=> AMP. AMP + Diphosphate <=> Adenine + 5-Phospho-alpha-D-ribose 1-diphosphate (R00190, EC 2.4.2.7). Catalysed by adenine phosphoribosyltransferase: apt (GCM10025863_23140).
* Hypoxanthine => IMP. IMP + Diphosphate <=> Hypoxanthine + 5-Phospho-alpha-D-ribose 1-diphosphate (R01132, EC 2.4.2.8). Catalysed by hypoxanthine phosphoribosyltransferase: GCM10025863_21640.
* GMP => IMP. IMP + Ammonia + NADP+ <=> GMP + NADPH + H+ (R01134, EC 1.7.1.7). Catalysed by GMP reductase: guaB_1 (GCM10025863_13300).
* dGTP => Deoxyguanosine. dGTP + H2O <=> Deoxyguanosine + Triphosphate (R01856, EC 3.1.5.1). Catalysed by dGTPase: GCM10025863_06790, dgt (GCM10025863_21770).
* dGMP => Deoxyguanosine. dGMP + H2O <=> Deoxyguanosine + Orthophosphate (R01968, EC 3.1.3.5). Catalysed by 5'-nucleotidase: GCM10025863_17380.
* Deoxyguanosine <=> Guanine. Deoxyguanosine + Orthophosphate <=> Guanine + 2-Deoxy-D-ribose 1-phosphate (R01969, EC 2.4.2.1). Catalysed by purine-nucleoside phosphorylase: GCM10025863_03520.
* Guanine => GMP. GMP + Diphosphate <=> Guanine + 5-Phospho-alpha-D-ribose 1-diphosphate (R01229, EC 2.4.2.8). Catalysed by hypoxanthine phosphoribosyltransferase: GCM10025863_21640.
* dGMP <=> dGDP. ATP + dGMP <=> ADP + dGDP (R02090, EC 2.7.4.8). Catalysed by guanylate kinase: GCM10025863_08890.
* Uracil => UMP. UMP + Diphosphate <=> Uracil + 5-Phospho-alpha-D-ribose 1-diphosphate (R00966, EC 2.4.2.9). Catalysed by uracil phosphoribosyltransferase: upp (GCM10025863_20360); pyrimidine operon attenuation protein / uracil phosphoribosyltransferase: pyrR (GCM10025863_08790).
* UMP => Uridine. UMP + H2O <=> Uridine + Orthophosphate (R00963, EC 3.1.3.5). Catalysed by 5'-nucleotidase: GCM10025863_17380.
* CMP => Cytidine. CMP + H2O <=> Cytidine + Orthophosphate (R00511, EC 3.1.3.5). Catalysed by 5'-nucleotidase: GCM10025863_17380.
* CMP <=> CDP. ATP + CMP <=> ADP + CDP (R00512, EC 2.7.4.25). Catalysed by CMP/dCMP kinase: cmk (GCM10025863_04530).
* Cytidine => Uridine. Cytidine + H2O <=> Uridine + Ammonia (R01878, EC 3.5.4.5). Catalysed by cytidine deaminase: GCM10025863_03370.
* dUMP => dUDP. ATP + dUMP <=> ADP + dUDP (R02098, EC 2.7.4.9). Catalysed by dTMP kinase: GCM10025863_01040.
* dUMP => Deoxyuridine. dUMP + H2O <=> Deoxyuridine + Orthophosphate (R02102, EC 3.1.3.5). Catalysed by 5'-nucleotidase: GCM10025863_17380.
* Deoxyuridine => dUMP. ATP + Deoxyuridine <=> ADP + dUMP (R02099, EC 2.7.1.21). Catalysed by thymidine kinase: GCM10025863_00880.
* dCMP => Deoxycytidine. dCMP + H2O <=> Deoxycytidine + Orthophosphate (R01664, EC 3.1.3.5). Catalysed by 5'-nucleotidase: GCM10025863_17380.
* dCMP <=> dCDP. ATP + dCMP <=> ADP + dCDP (R01665, EC 2.7.4.25). Catalysed by CMP/dCMP kinase: cmk.
* Deoxycytidine => Deoxyuridine. Deoxycytidine + H2O <=> Deoxyuridine + Ammonia (R02485, EC 3.5.4.5). Catalysed by cytidine deaminase: GCM10025863_03370.
* dCTP => dUTP. dCTP + H2O <=> dUTP + Ammonia (R02325, EC 3.5.4.13). Catalysed by dCTP deaminase: GCM10025863_27720.
* dTMP => Thymidine. dTMP + H2O <=> Thymidine + Orthophosphate (R01569, EC 3.1.3.5). Catalysed by 5'-nucleotidase: GCM10025863_17380.
* Thymidine => dTMP. ATP + Thymidine <=> ADP + dTMP (R01567, EC 2.7.1.21). Catalysed by thymidine kinase: GCM10025863_00880.
* Thymidine <=> Thymine. Thymidine + Orthophosphate <=> Thymine + 2-Deoxy-D-ribose 1-phosphate (R01570, EC 2.4.2.4). Catalysed by thymidine phosphorylase: GCM10025863_03380.
* dTTP => dTMP. dTTP + H2O <=> dTMP + Diphosphate (R11323, EC 3.6.1.-). Catalysed by nucleoside triphosphate pyrophosphatase: GCM10025863_03550.
* Adenosine <=> Adenine. Adenosine + Orthophosphate <=> Adenine + alpha-D-Ribose 1-phosphate (R01561, EC 2.4.2.1). Catalysed by purine-nucleoside phosphorylase: GCM10025863_03520.
* Xanthine => Xanthosine 5'-phosphate. Xanthosine 5'-phosphate + Diphosphate <=> Xanthine + 5-Phospho-alpha-D-ribose 1-diphosphate (R02142, EC 2.4.2.8). Catalysed by hypoxanthine phosphoribosyltransferase: GCM10025863_21640.
* Xanthosine 5'-phosphate => Xanthosine. Xanthosine 5'-phosphate + H2O <=> Xanthosine + Orthophosphate (R02719, EC 3.1.3.5). Catalysed by 5'-nucleotidase: GCM10025863_17380.
* Xanthosine <=> Xanthine. Xanthosine + Orthophosphate <=> Xanthine + alpha-D-Ribose 1-phosphate (R02297, EC 2.4.2.1). Catalysed by purine-nucleoside phosphorylase: GCM10025863_03520.
* UTP => UMP. UTP + H2O <=> UMP + Diphosphate (R00662, EC 3.6.1.-). Catalysed by nucleoside triphosphate pyrophosphatase: GCM10025863_03550.
* CTP => CMP. CTP + H2O <=> CMP + Diphosphate (R00515, EC 3.6.1.-). Catalysed by nucleoside triphosphate pyrophosphatase: GCM10025863_03550.
* XTP => Xanthosine 5'-phosphate. XTP + H2O <=> Xanthosine 5'-phosphate + Diphosphate (R02720, EC 3.6.1.66). Catalysed by XTP/dITP diphosphohydrolase: GCM10025863_03800.
* dIDP <=> dITP. ATP + dIDP <=> ADP + dITP (R03530, EC 2.7.4.6). Catalysed by nucleoside-diphosphate kinase: ndk.
* dITP => 2'-Deoxyinosine 5'-phosphate. dITP + H2O <=> 2'-Deoxyinosine 5'-phosphate + Diphosphate (R03531, EC 3.6.1.66). Catalysed by XTP/dITP diphosphohydrolase: GCM10025863_03800.
* 2'-Deoxyinosine 5'-phosphate => Deoxyinosine. 2'-Deoxyinosine 5'-phosphate + H2O <=> Deoxyinosine + Orthophosphate (R12958, EC 3.1.3.5). Catalysed by 5'-nucleotidase: GCM10025863_17380.
* Deoxyinosine <=> Hypoxanthine. Deoxyinosine + Orthophosphate <=> Hypoxanthine + 2-Deoxy-D-ribose 1-phosphate (R02748, EC 2.4.2.1). Catalysed by purine-nucleoside phosphorylase: GCM10025863_03520.
* IDP <=> ITP. ATP + IDP <=> ADP + ITP (R00722, EC 2.7.4.6). Catalysed by nucleoside-diphosphate kinase: ndk.
* dAMP <=> dADP. ATP + dAMP <=> ADP + dADP (R01547, EC 2.7.4.3). Catalysed by adenylate kinase: adk.
* dAMP => Deoxyadenosine. dAMP + H2O <=> Deoxyadenosine + Orthophosphate (R02088, EC 3.1.3.5). Catalysed by 5'-nucleotidase: GCM10025863_17380.
* Deoxyadenosine => Deoxyinosine. Deoxyadenosine + H2O <=> Deoxyinosine + Ammonia (R02556, EC 3.5.4.4). Catalysed by adenosine deaminase: add1.
* Deoxyadenosine <=> Adenine. Deoxyadenosine + Orthophosphate <=> Adenine + 2-Deoxy-D-ribose 1-phosphate (R02557, EC 2.4.2.1). Catalysed by purine-nucleoside phosphorylase: GCM10025863_03520.

The pathway described above: Nucleotide metabolism - Microbacterium suwonense
KEGG pathway msuw01232
Class: Pathway map

Modules complete in this genome:
* Adenine ribonucleotide biosynthesis, IMP => ADP,ATP (M00049)
* Guanine ribonucleotide biosynthesis, IMP => GDP,GTP (M00050)
* Pyrimidine ribonucleotide biosynthesis, UMP => UDP/UTP,CDP/CTP (M00052)
* Deoxyribonucleotide biosynthesis, ADP/GDP/CDP/UDP => dATP/dGTP/dCTP/dUTP (M00053)
* Pyrimidine deoxyribonucleotide biosynthesis, UDP => dTTP (M00938)
